Cardiolipin Biosynthesis CL(i-14:0/a-13:0/i-17:0/i-19:0)[rac] (SMP0358768)

Organism: Homo sapiens
Category: Metabolite Pathway / Metabolic

Description
Cardiolipin (CL) is an important component of the inner mitochondrial membrane where it constitutes about 20% of the total lipid composition. It is essential for the optimal function of numerous enzymes that are involved in mitochondrial energy metabolism (Wikipedia). Cardiolipin biosynthesis occurs mainly in the mitochondria, but there also exists an alternative synthesis route for CDP-diacylglycerol that takes place in the endoplasmic reticulum. This second route may supplement this pathway. All membrane-localized enzymes are coloured dark green in the image. First, dihydroxyacetone phosphate (or glycerone phosphate) from glycolysis is used by the cytosolic enzyme glycerol-3-phosphate dehydrogenase [NAD(+)] to synthesize sn-glycerol 3-phosphate. Second, the mitochondrial outer membrane enzyme glycerol-3-phosphate acyltransferase esterifies an acyl-group to the sn-1 position of sn-glycerol 3-phosphate to form 1-acyl-sn-glycerol 3-phosphate (lysophosphatidic acid or LPA). Third, the enzyme 1-acyl-sn-glycerol-3-phosphate acyltransferase converts LPA into phosphatidic acid (PA or 1,2-diacyl-sn-glycerol 3-phosphate) by esterifying an acyl-group to the sn-2 position of the glycerol backbone. PA is then transferred to the inner mitochondrial membrane to continue cardiolipin synthesis. Fourth, magnesium-dependent phosphatidate cytidylyltransferase catalyzes the conversion of PA into CDP-diacylglycerol. Fifth, CDP-diacylglycerol--glycerol-3-phosphate 3-phosphatidyltransferase synthesizes phosphatidylglycerophosphate (PGP). Sixth, phosphatidylglycerophosphatase and protein-tyrosine phosphatase dephosphorylates PGP to form phosphatidylglycerol (PG). Last, cardiolipin synthase catalyzes the synthesis of cardiolipin by transferring a phosphatidyl group from a second CDP-diacylglycerol to PG. It requires a divalent metal cation cofactor.

Reactions among these elements
1. Dihydroxyacetone phosphate + NADH => Glycerol 3-phosphate + NAD; catalyst: Glycerol-3-phosphate dehydrogenase [NAD(+)], cytoplasmic (GPD1)
2. Isotetradecanoyl-CoA + Glycerol 3-phosphate => Coenzyme A + LysoPA(i-14:0/0:0); catalyst: Glycerol-3-phosphate acyltransferase (GPAM)
3. LysoPA(i-14:0/0:0) + Anteisotridecanoyl-CoA => PA(i-14:0/a-13:0) + Coenzyme A; catalyst: 1-Acyl-sn-glycerol-3-phosphate acyltransferase epsilon (AGPAT5)
4. Cytidine triphosphate + PA(i-14:0/a-13:0) => Pyrophosphate + CDP-DG(i-14:0/a-13:0); catalyst: Phosphatidate cytidylyltransferase 2 (CDS2)
5. CDP-DG(i-14:0/a-13:0) + Glycerol 3-phosphate => PGP(i-14:0/a-13:0) + Cytidine monophosphate; catalyst: CDP-diacylglycerol--glycerol-3-phosphate 3-phosphatidyltransferase, mitochondrial (PGS1)

Proteins
Glycerol-3-phosphate dehydrogenase [NAD(+)], cytoplasmic (GPD1, P21695); 1-Acyl-sn-glycerol-3-phosphate acyltransferase epsilon (AGPAT5, Q9NUQ2); Phosphatidate cytidylyltransferase 2 (CDS2, O95674); CDP-diacylglycerol--glycerol-3-phosphate 3-phosphatidyltransferase, mitochondrial (PGS1, Q32NB8); Phosphatidylglycerophosphatase and protein-tyrosine phosphatase 1 (PTPMT1, Q8WUK0); Cardiolipin synthase (CRLS1, Q9UJA2); Glycerol-3-phosphate acyltransferase

Genes in the diagram
GPAM

Metabolites
Anteisotridecanoyl-CoA; CDP-DG(i-14:0/a-13:0); CDP-DG(i-17:0/i-19:0); Coenzyme A; Cytidine monophosphate; Cytidine triphosphate; Dihydroxyacetone phosphate; Glycerol 3-phosphate; Hydrogen Ion; Isotetradecanoyl-CoA; LysoPA(i-14:0/0:0); NAD; NADH; PA(i-14:0/a-13:0); PG(16:0/16:0); PGP(i-14:0/a-13:0); Phosphate; Pyrophosphate; Water

References
PMID 16678169, PMID 21173190, PMID 22409430, PMID 16460752, PMID 24549054, PMID 7772607, PMID 14702039, PMID 17974005